Yersinia pestis CO92_GCF_000009065.1.seed (wupeng1998/PEAR): D-Glutamine and D-glutamate metabolism
Organism: Yersinia pestis CO92
3 reactions and 3 genes.
The model file names no subsystems; reactions are grouped by the subsystem or pathway that their identifiers have in BiGG, VMH, KEGG or MetaCyc, so a group may be only a fragment of its pathway.

1. UDP-N-acetylmuramate:L-alanine ligase (ADP-forming) (rxn02286_c0), EC 6.3.2.8
   ATP + L-Alanine + UDP-MurNAc → ADP + Phosphate + H+ + UDP-N-acetylmuramoyl-L-alanine  (cytosol)
   Genes: murC

2. UDP-N-acetylmuramoyl-L-alanine:D-glutamate ligase(ADP-forming) (rxn02008_c0), EC 6.3.2.9
   ATP + D-Glutamate + UDP-N-acetylmuramoyl-L-alanine → ADP + Phosphate + H+ + UDP-N-acetylmuramoyl-L-alanyl-D-glutamate  (cytosol)
   Genes: murD

3. glutamate racemase (rxn00193_c0), EC 5.1.1.3
   L-Glutamate ⇌ D-Glutamate  (cytosol)
   Genes: murI

Genes: murC, murD, murI